Metabolic pathways - Deinococcus metallilatus (part 3 of 7)
KEGG pathway dmb01100
Organism: Deinococcus metallilatus (Prokaryotes > Bacteria > Deinococcota > Deinococcus)
Genes are placed on KEGG's reference pathway by orthology. The organism may not use every step.

C10-C20 isoprenoid biosynthesis, bacteria (module M00364, complete in this genome)
2) Geranyl diphosphate + Isopentenyl diphosphate <=> trans,trans-Farnesyl diphosphate. Geranyl diphosphate + Isopentenyl diphosphate <=> Diphosphate + trans,trans-Farnesyl diphosphate (R02003, EC 2.5.1.10). Catalysed by geranylgeranyl diphosphate synthase, type II: E5F05_09340.
3) trans,trans-Farnesyl diphosphate + Isopentenyl diphosphate <=> Geranylgeranyl diphosphate. trans,trans-Farnesyl diphosphate + Isopentenyl diphosphate <=> Diphosphate + Geranylgeranyl diphosphate (R02061, EC 2.5.1.29). Catalysed by geranylgeranyl diphosphate synthase, type II: E5F05_09340.

Proline biosynthesis, glutamate => proline (module M00015, complete in this genome)
1) L-Glutamate <=> L-Glutamyl 5-phosphate. ATP + L-Glutamate <=> ADP + L-Glutamyl 5-phosphate (R00239, EC 2.7.2.11). Catalysed by glutamate 5-kinase: proB (E5F05_12575).
2) L-Glutamyl 5-phosphate <=> L-Glutamate 5-semialdehyde. L-Glutamate 5-semialdehyde + Orthophosphate + NADP+ <=> L-Glutamyl 5-phosphate + NADPH + H+ (R03313, EC 1.2.1.41). Catalysed by glutamate-5-semialdehyde dehydrogenase: E5F05_12580.
3) L-Glutamate 5-semialdehyde <=> (S)-1-Pyrroline-5-carboxylate. L-Glutamate 5-semialdehyde <=> (S)-1-Pyrroline-5-carboxylate + H2O (R03314). Non-enzymatic.
4) (S)-1-Pyrroline-5-carboxylate <=> L-Proline. Reaction R01251 (proC), as in step 3 of module M00972.

Arginine biosynthesis, ornithine => arginine (module M00844, complete in this genome)
1) Carbamoyl phosphate + L-Ornithine <=> L-Citrulline. Carbamoyl phosphate + L-Ornithine <=> Orthophosphate + L-Citrulline (R01398, EC 2.1.3.3). Catalysed by ornithine carbamoyltransferase: argF (E5F05_09425).
2) L-Citrulline + L-Aspartate <=> N-(L-Arginino)succinate. ATP + L-Citrulline + L-Aspartate <=> AMP + Diphosphate + N-(L-Arginino)succinate (R01954, EC 6.3.4.5). Catalysed by argininosuccinate synthase: E5F05_18615.
3) N-(L-Arginino)succinate <=> L-Arginine + Fumarate. N-(L-Arginino)succinate <=> Fumarate + L-Arginine (R01086, EC 4.3.2.1). Catalysed by argininosuccinate lyase: E5F05_15995, argH (E5F05_18595).

Phosphate acetyltransferase-acetate kinase pathway, acetyl-CoA => acetate (module M00579, complete in this genome)
1) Acetyl-CoA <=> Acetyl phosphate. Acetyl-CoA + Orthophosphate <=> CoA + Acetyl phosphate (R00230, EC 2.3.1.8). Catalysed by phosphate acetyltransferase: E5F05_05925.
2) Acetyl phosphate <=> Acetate. ATP + Acetate <=> ADP + Acetyl phosphate (R00315, EC 2.7.2.1). Catalysed by acetate kinase: E5F05_05930.

beta-Oxidation (module M00087, partly present)
1) Palmitoyl-CoA <=> trans-Hexadec-2-enoyl-CoA. Palmitoyl-CoA + FAD <=> trans-Hexadec-2-enoyl-CoA + FADH2 (R01279, EC 1.3.8.7). Catalysed by acyl-CoA dehydrogenase: E5F05_03315, E5F05_11585.
2) trans-Hexadec-2-enoyl-CoA <=> (S)-3-Hydroxyhexadecanoyl-CoA. Reaction R04738. No gene is listed for this step.
3) (S)-3-Hydroxyhexadecanoyl-CoA <=> 3-Oxopalmitoyl-CoA. (S)-3-Hydroxyhexadecanoyl-CoA + NAD+ <=> 3-Oxopalmitoyl-CoA + NADH + H+ (R04737, EC 1.1.1.35). Catalysed by 3-hydroxyacyl-CoA dehydrogenase: E5F05_14895, E5F05_15935.
4) 3-Oxopalmitoyl-CoA <=> Tetradecanoyl-CoA + Acetyl-CoA. Tetradecanoyl-CoA + Acetyl-CoA <=> CoA + 3-Oxopalmitoyl-CoA (R03991, EC 2.3.1.16). Catalysed by acetyl-CoA acyltransferase: E5F05_14885, E5F05_18385, E5F05_15920.
5) Tetradecanoyl-CoA <=> trans-Tetradec-2-enoyl-CoA. Tetradecanoyl-CoA + FAD <=> trans-Tetradec-2-enoyl-CoA + FADH2 (R03990, EC 1.3.8.7). Catalysed by acyl-CoA dehydrogenase: E5F05_03315, E5F05_11585.
6) trans-Tetradec-2-enoyl-CoA <=> (S)-3-Hydroxytetradecanoyl-CoA. Reaction R04740. No gene is listed for this step.
7) (S)-3-Hydroxytetradecanoyl-CoA <=> 3-Oxotetradecanoyl-CoA. (S)-3-Hydroxytetradecanoyl-CoA + NAD+ <=> 3-Oxotetradecanoyl-CoA + NADH (R04739, EC 1.1.1.35). Catalysed by 3-hydroxyacyl-CoA dehydrogenase: E5F05_14895, E5F05_15935.
8) 3-Oxotetradecanoyl-CoA <=> Lauroyl-CoA + Acetyl-CoA. Lauroyl-CoA + Acetyl-CoA <=> CoA + 3-Oxotetradecanoyl-CoA (R03858, EC 2.3.1.16). Catalysed by acetyl-CoA acyltransferase: E5F05_14885, E5F05_18385, E5F05_15920.
9) Lauroyl-CoA <=> 2-trans-Dodecenoyl-CoA. Lauroyl-CoA + FAD <=> 2-trans-Dodecenoyl-CoA + FADH2 (R03857, EC 1.3.8.7). Catalysed by acyl-CoA dehydrogenase: E5F05_03315, E5F05_11585.
10) 2-trans-Dodecenoyl-CoA <=> (S)-3-Hydroxydodecanoyl-CoA. Reaction R04170. No gene is listed for this step.
11) (S)-3-Hydroxydodecanoyl-CoA <=> 3-Oxododecanoyl-CoA. (S)-3-Hydroxydodecanoyl-CoA + NAD+ <=> 3-Oxododecanoyl-CoA + NADH + H+ (R04741, EC 1.1.1.35). Catalysed by 3-hydroxyacyl-CoA dehydrogenase: E5F05_14895, E5F05_15935.
12) 3-Oxododecanoyl-CoA <=> Decanoyl-CoA + Acetyl-CoA. Decanoyl-CoA + Acetyl-CoA <=> CoA + 3-Oxododecanoyl-CoA (R04742, EC 2.3.1.16). Catalysed by acetyl-CoA acyltransferase: E5F05_14885, E5F05_18385, E5F05_15920.
13) Decanoyl-CoA <=> trans-Dec-2-enoyl-CoA. Decanoyl-CoA + FAD <=> trans-Dec-2-enoyl-CoA + FADH2 (R04754, EC 1.3.8.7). Catalysed by acyl-CoA dehydrogenase: E5F05_03315, E5F05_11585.
14) trans-Dec-2-enoyl-CoA <=> (S)-Hydroxydecanoyl-CoA. Reaction R04744. No gene is listed for this step.
15) (S)-Hydroxydecanoyl-CoA <=> 3-Oxodecanoyl-CoA. (S)-Hydroxydecanoyl-CoA + NAD+ <=> 3-Oxodecanoyl-CoA + NADH + H+ (R04743, EC 1.1.1.35). Catalysed by 3-hydroxyacyl-CoA dehydrogenase: E5F05_14895, E5F05_15935.
16) 3-Oxodecanoyl-CoA <=> Octanoyl-CoA + Acetyl-CoA. Octanoyl-CoA + Acetyl-CoA <=> CoA + 3-Oxodecanoyl-CoA (R03778, EC 2.3.1.16). Catalysed by acetyl-CoA acyltransferase: E5F05_14885, E5F05_18385, E5F05_15920.
17) Octanoyl-CoA <=> trans-Oct-2-enoyl-CoA. Octanoyl-CoA + FAD <=> trans-Oct-2-enoyl-CoA + FADH2 (R03777, EC 1.3.8.7). Catalysed by acyl-CoA dehydrogenase: E5F05_03315, E5F05_11585.
18) trans-Oct-2-enoyl-CoA <=> (S)-3-Hydroxyoctanoyl-CoA. Reaction R04746. No gene is listed for this step.
19) (S)-3-Hydroxyoctanoyl-CoA <=> 3-Oxooctanoyl-CoA. (S)-3-Hydroxyoctanoyl-CoA + NAD+ <=> 3-Oxooctanoyl-CoA + NADH + H+ (R04745, EC 1.1.1.35). Catalysed by 3-hydroxyacyl-CoA dehydrogenase: E5F05_14895, E5F05_15935.
20) 3-Oxooctanoyl-CoA <=> Hexanoyl-CoA + Acetyl-CoA. Hexanoyl-CoA + Acetyl-CoA <=> CoA + 3-Oxooctanoyl-CoA (R04747, EC 2.3.1.16). Catalysed by acetyl-CoA acyltransferase: E5F05_14885, E5F05_18385, E5F05_15920.
21) Hexanoyl-CoA <=> trans-Hex-2-enoyl-CoA. Hexanoyl-CoA + FAD <=> trans-Hex-2-enoyl-CoA + FADH2 (R04751, EC 1.3.8.7). Catalysed by acyl-CoA dehydrogenase: E5F05_03315, E5F05_11585.
22) trans-Hex-2-enoyl-CoA <=> (S)-Hydroxyhexanoyl-CoA. Reaction R04749. No gene is listed for this step.
23) (S)-Hydroxyhexanoyl-CoA <=> 3-Oxohexanoyl-CoA. (S)-Hydroxyhexanoyl-CoA + NAD+ <=> 3-Oxohexanoyl-CoA + NADH + H+ (R04748, EC 1.1.1.35). Catalysed by 3-hydroxyacyl-CoA dehydrogenase: E5F05_14895, E5F05_15935.
24) 3-Oxohexanoyl-CoA <=> Butanoyl-CoA + Acetyl-CoA. Acetyl-CoA + Butanoyl-CoA <=> CoA + 3-Oxohexanoyl-CoA (R01177, EC 2.3.1.16, 2.3.1.9). Catalysed by acetyl-CoA C-acetyltransferase: E5F05_11320, E5F05_14885, E5F05_17960, E5F05_18385; acetyl-CoA acyltransferase: E5F05_14885, E5F05_18385, E5F05_15920.
25) Butanoyl-CoA <=> Crotonoyl-CoA. Butanoyl-CoA + FAD <=> FADH2 + Crotonoyl-CoA (R01175, EC 1.3.8.7). Catalysed by acyl-CoA dehydrogenase: E5F05_03315, E5F05_11585.
26) Crotonoyl-CoA <=> (S)-3-Hydroxybutanoyl-CoA. (S)-3-Hydroxybutanoyl-CoA <=> Crotonoyl-CoA + H2O (R03026, EC 4.2.1.150). Catalysed by short-chain-enoyl-CoA hydratase: E5F05_00475, E5F05_09500.
27) (S)-3-Hydroxybutanoyl-CoA <=> Acetoacetyl-CoA. (S)-3-Hydroxybutanoyl-CoA + NAD+ <=> Acetoacetyl-CoA + NADH + H+ (R01975, EC 1.1.1.35). Catalysed by 3-hydroxyacyl-CoA dehydrogenase: E5F05_14895, E5F05_15935.
28) Acetoacetyl-CoA <=> Acetyl-CoA. 2 Acetyl-CoA <=> CoA + Acetoacetyl-CoA (R00238, EC 2.3.1.16, 2.3.1.9). Catalysed by acetyl-CoA C-acetyltransferase: E5F05_11320, E5F05_14885, E5F05_17960, E5F05_18385; acetyl-CoA acyltransferase: E5F05_14885, E5F05_18385, E5F05_15920.

Valine/isoleucine biosynthesis, pyruvate => valine / 2-oxobutanoate => isoleucine (module M00019, partly present)
1) Pyruvate <=> (S)-2-Acetolactate. (S)-2-Acetolactate + CO2 <=> 2 Pyruvate (R00226, EC 2.2.1.6). Catalysed by acetolactate synthase I/II/III large subunit: ilvB (E5F05_10620).
2) (S)-2-Acetolactate <=> 3-Hydroxy-3-methyl-2-oxobutanoic acid (R05071, EC 1.1.1.86). Catalysed by ketol-acid reductoisomerase: ilvC (E5F05_10610).
3) 3-Hydroxy-3-methyl-2-oxobutanoic acid => (R)-2,3-Dihydroxy-3-methylbutanoate. (R)-2,3-Dihydroxy-3-methylbutanoate + NADP+ <=> 3-Hydroxy-3-methyl-2-oxobutanoic acid + NADPH + H+ (R04440, EC 1.1.1.86). Catalysed by ketol-acid reductoisomerase: ilvC.
Alternative to steps 2-3: (S)-2-Acetolactate => (R)-2,3-Dihydroxy-3-methylbutanoate. (R)-2,3-Dihydroxy-3-methylbutanoate + NADP+ <=> (S)-2-Acetolactate + NADPH + H+ (R04439, EC 1.1.1.86). Catalysed by ketol-acid reductoisomerase: ilvC.
4) (R)-2,3-Dihydroxy-3-methylbutanoate <=> 3-Methyl-2-oxobutanoic acid. (R)-2,3-Dihydroxy-3-methylbutanoate <=> 3-Methyl-2-oxobutanoic acid + H2O (R04441, EC 4.2.1.9). Catalysed by dihydroxy-acid dehydratase: ilvD (E5F05_14390).
5) 3-Methyl-2-oxobutanoic acid <=> L-Valine. Reaction R01214 (E5F05_00170), as in step 1 of module M00119.
6) New starting compound: 2-Oxobutanoate <=> (S)-2-Aceto-2-hydroxybutanoate. Pyruvate + 2-Oxobutanoate <=> (S)-2-Aceto-2-hydroxybutanoate + CO2 (R08648, EC 2.2.1.6). Catalysed by acetolactate synthase I/II/III large subunit: ilvB.
7) (S)-2-Aceto-2-hydroxybutanoate <=> (R)-3-Hydroxy-3-methyl-2-oxopentanoate (R05069, EC 1.1.1.86). Catalysed by ketol-acid reductoisomerase: ilvC.
8) (R)-3-Hydroxy-3-methyl-2-oxopentanoate => (R)-2,3-Dihydroxy-3-methylpentanoate. (R)-2,3-Dihydroxy-3-methylpentanoate + NADP+ <=> (R)-3-Hydroxy-3-methyl-2-oxopentanoate + NADPH + H+ (R05068, EC 1.1.1.86). Catalysed by ketol-acid reductoisomerase: ilvC.
9) (R)-2,3-Dihydroxy-3-methylpentanoate <=> (S)-3-Methyl-2-oxopentanoic acid. (R)-2,3-Dihydroxy-3-methylpentanoate <=> (S)-3-Methyl-2-oxopentanoic acid + H2O (R05070, EC 4.2.1.9). Catalysed by dihydroxy-acid dehydratase: ilvD.
10) (S)-3-Methyl-2-oxopentanoic acid <=> L-Isoleucine. L-Isoleucine + 2-Oxoglutarate <=> (S)-3-Methyl-2-oxopentanoic acid + L-Glutamate (R02199, EC 2.6.1.42). Catalysed by branched-chain amino acid aminotransferase: E5F05_00170.

Tetrahydrofolate biosynthesis, GTP => THF (module M00126, partly present)
1) GTP <=> Formamidopyrimidine nucleoside triphosphate. Reaction R00428 (folE), as in step 1 of module M00988.
2) Formamidopyrimidine nucleoside triphosphate <=> 2,5-Diaminopyrimidine nucleoside triphosphate. Reaction R05046 (folE), as in step 2 of module M00988.
3) 2,5-Diaminopyrimidine nucleoside triphosphate <=> 2,5-Diamino-6-(5'-triphosphoryl-3',4'-trihydroxy-2'-oxopentyl)-amino-4-oxopyrimidine. Reaction R05048 (folE), as in step 3 of module M00988.
4) 2,5-Diamino-6-(5'-triphosphoryl-3',4'-trihydroxy-2'-oxopentyl)-amino-4-oxopyrimidine <=> 7,8-Dihydroneopterin 3'-triphosphate. Reaction R04639 (folE), as in step 4 of module M00988.
5) 7,8-Dihydroneopterin 3'-triphosphate <=> Dihydroneopterin phosphate. Reaction R04638. No gene is listed for this step.
6) Dihydroneopterin phosphate <=> 7,8-Dihydroneopterin. Reaction R04621. No gene is listed for this step.
Alternative to steps 5-6: 7,8-Dihydroneopterin 3'-triphosphate <=> 7,8-Dihydroneopterin. 7,8-Dihydroneopterin 3'-triphosphate + 3 H2O <=> 7,8-Dihydroneopterin + 3 Orthophosphate (R04620, EC 3.1.3.1). Catalysed by alkaline phosphatase: E5F05_05385.
7) 7,8-Dihydroneopterin <=> 6-(Hydroxymethyl)-7,8-dihydropterin. 7,8-Dihydroneopterin <=> Glycolaldehyde + 6-(Hydroxymethyl)-7,8-dihydropterin (R03504, EC 4.1.2.25). Catalysed by 7,8-dihydroneopterin aldolase/epimerase/oxygenase: folB (E5F05_07925).
8) 6-(Hydroxymethyl)-7,8-dihydropterin <=> 6-Hydroxymethyl-7,8-dihydropterin diphosphate. ATP + 6-(Hydroxymethyl)-7,8-dihydropterin <=> AMP + 6-Hydroxymethyl-7,8-dihydropterin diphosphate (R03503, EC 2.7.6.3). Catalysed by 2-amino-4-hydroxy-6-hydroxymethyldihydropteridine diphosphokinase: folK (E5F05_07930).
9) From the product of step 7: 6-(Hydroxymethyl)-7,8-dihydropterin <=> Dihydropteroate. 6-(Hydroxymethyl)-7,8-dihydropterin + 4-Aminobenzoate <=> Dihydropteroate + H2O (R03066, EC 2.5.1.15). Catalysed by dihydropteroate synthase: folP (E5F05_07920).
10) From the product of step 8: 6-Hydroxymethyl-7,8-dihydropterin diphosphate <=> Dihydropteroate. 6-Hydroxymethyl-7,8-dihydropterin diphosphate + 4-Aminobenzoate <=> Diphosphate + Dihydropteroate (R03067, EC 2.5.1.15). Catalysed by dihydropteroate synthase: folP.
11) Dihydropteroate <=> Dihydrofolate. ATP + Dihydropteroate + L-Glutamate <=> ADP + Orthophosphate + Dihydrofolate (R02237, EC 6.3.2.12, 6.3.2.17). Catalysed by dihydrofolate synthase / folylpolyglutamate synthase: E5F05_06460, E5F05_07540.
12) Dihydrofolate <=> Tetrahydrofolate. Reaction R00936 or R00939. No gene is listed for this step.

Cobalamin biosynthesis, cobyrinate a,c-diamide => cobalamin (module M00122, partly present)
1) Cob(II)yrinate a,c diamide <=> Adenosyl cobyrinate a,c diamide. 2 ATP + 2 Cob(II)yrinate a,c diamide + [Reduced NADPH---hemoprotein reductase] <=> 2 Triphosphate + 2 Adenosyl cobyrinate a,c diamide + [Oxidized NADPH---hemoprotein reductase] (R12184, EC 2.5.1.17). Catalysed by cob(I)alamin adenosyltransferase: E5F05_13065; cob(I)alamin adenosyltransferase: cobO (E5F05_20765).
2) Adenosyl cobyrinate a,c diamide <=> Adenosyl cobyrinate hexaamide. Adenosyl cobyrinate a,c diamide + 4 L-Glutamine + 4 ATP + 4 H2O <=> Adenosyl cobyrinate hexaamide + 4 L-Glutamate + 4 Orthophosphate + 4 ADP (R05225, EC 6.3.5.10). Catalysed by adenosylcobyric acid synthase: E5F05_20745.
3) Adenosyl cobyrinate hexaamide <=> Adenosyl cobinamide. ATP + Adenosyl cobyrinate hexaamide + (R)-1-Aminopropan-2-ol <=> ADP + Orthophosphate + Adenosyl cobinamide (R07302, EC 6.3.1.10). Catalysed by adenosylcobinamide-phosphate synthase: cobD (E5F05_20755).
4) Adenosyl cobinamide <=> Adenosyl cobinamide phosphate. Adenosyl cobinamide + ATP <=> Adenosyl cobinamide phosphate + ADP (R05221, EC 2.7.1.156). Catalysed by adenosylcobinamide kinase / adenosylcobinamide-phosphate guanylyltransferase: cobU (E5F05_20740). Alternatively: Adenosyl cobinamide + GTP <=> Adenosyl cobinamide phosphate + GDP (R06558, EC 2.7.1.156). Catalysed by adenosylcobinamide kinase / adenosylcobinamide-phosphate guanylyltransferase: cobU.
Alternative to steps 3-4: Adenosyl cobyrinate hexaamide <=> Adenosyl cobinamide phosphate. Adenosyl cobyrinate hexaamide + D-1-Aminopropan-2-ol O-phosphate + ATP <=> Adenosyl cobinamide phosphate + ADP + Orthophosphate (R06529, EC 6.3.1.10). Catalysed by adenosylcobinamide-phosphate synthase: cobD.
5) Adenosyl cobinamide phosphate <=> Adenosine-GDP-cobinamide. Adenosyl cobinamide phosphate + GTP <=> Adenosine-GDP-cobinamide + Diphosphate (R05222, EC 2.7.7.62). Catalysed by adenosylcobinamide kinase / adenosylcobinamide-phosphate guanylyltransferase: cobU.
6) New starting compound: Dimethylbenzimidazole <=> N1-(5-Phospho-alpha-D-ribosyl)-5,6-dimethylbenzimidazole. Nicotinate D-ribonucleotide + Dimethylbenzimidazole <=> Nicotinate + N1-(5-Phospho-alpha-D-ribosyl)-5,6-dimethylbenzimidazole + H+ (R04148, EC 2.4.2.21). Catalysed by nicotinate-nucleotide--dimethylbenzimidazole phosphoribosyltransferase: cobT (E5F05_20735).
7) N1-(5-Phospho-alpha-D-ribosyl)-5,6-dimethylbenzimidazole <=> alpha-Ribazole. Reaction R04594. No gene is listed for this step.
8) Adenosine-GDP-cobinamide + alpha-Ribazole <=> Cobamide coenzyme. Cobamide coenzyme + GMP <=> Adenosine-GDP-cobinamide + alpha-Ribazole (R05223, EC 2.7.8.26). Catalysed by adenosylcobinamide-GDP ribazoletransferase: E5F05_20780.

Reductive citrate cycle (Arnon-Buchanan cycle) (module M00173, partly present)
1) Acetyl-CoA <=> Pyruvate. Reaction R01196 or R10866. No gene is listed for this step.
2) Pyruvate <=> Phosphoenolpyruvate. ATP + Pyruvate + H2O <=> AMP + Phosphoenolpyruvate + Orthophosphate (R00199, EC 2.7.9.2). Catalysed by pyruvate, water dikinase: ppsA (E5F05_15900).
3) Phosphoenolpyruvate <=> Oxaloacetate. Orthophosphate + Oxaloacetate <=> H2O + Phosphoenolpyruvate + CO2 (R00345, EC 4.1.1.31). Catalysed by phosphoenolpyruvate carboxylase: E5F05_13040.
4) Oxaloacetate <=> (S)-Malate. Reaction R00342 (E5F05_19260), as in step 10 of module M00009.
5) (S)-Malate <=> Fumarate. Reaction R01082 (fumC), as in step 9 of module M00009.
6) Fumarate <=> Succinate. Reaction R02164 (E5F05_11770, E5F05_11765, sdhC, E5F05_11775), as in step 8 of module M00009.
7) Succinate <=> Succinyl-CoA. Reaction R00405 (sucD, sucC), as in step 7 of module M00009.
8) Succinyl-CoA <=> 2-Oxoglutarate. Reaction R01197. No gene is listed for this step.
9) 2-Oxoglutarate <=> Isocitrate. Reaction R00267 (E5F05_13910), as in step 3 of module M00009.
10) Isocitrate <=> cis-Aconitate. Reaction R01900 (acnA), as in step 2 of module M00009.
11) cis-Aconitate <=> Citrate. Reaction R01325 (acnA), as in step 2 of module M00009.
12) Citrate <=> (3S)-Citryl-CoA. Reaction R01322. No gene is listed for this step.
13) (3S)-Citryl-CoA <=> Oxaloacetate + Acetyl-CoA. Reaction R00354. No gene is listed for this step.

Riboflavin biosynthesis, plants and bacteria, GTP => riboflavin/FMN/FAD (module M00125, partly present)
1) GTP <=> 2,5-Diamino-6-(5-phospho-D-ribosylamino)pyrimidin-4(3H)-one. GTP + 4 H2O <=> Formate + 2,5-Diamino-6-(5-phospho-D-ribosylamino)pyrimidin-4(3H)-one + 2 Orthophosphate (R00425, EC 3.5.4.25). Catalysed by 3,4-dihydroxy 2-butanone 4-phosphate synthase / GTP cyclohydrolase II: E5F05_07405.
2) 2,5-Diamino-6-(5-phospho-D-ribosylamino)pyrimidin-4(3H)-one <=> 5-Amino-6-(5'-phosphoribosylamino)uracil. 2,5-Diamino-6-(5-phospho-D-ribosylamino)pyrimidin-4(3H)-one + H2O <=> 5-Amino-6-(5'-phosphoribosylamino)uracil + Ammonia (R03459, EC 3.5.4.26). Catalysed by diaminohydroxyphosphoribosylaminopyrimidine deaminase / 5-amino-6-(5-phosphoribosylamino)uracil reductase: ribD (E5F05_07395).
3) 5-Amino-6-(5'-phosphoribosylamino)uracil <=> 5-Amino-6-(5'-phospho-D-ribitylamino)uracil. 5-Amino-6-(5'-phospho-D-ribitylamino)uracil + NADP+ <=> 5-Amino-6-(5'-phosphoribosylamino)uracil + NADPH + H+ (R03458, EC 1.1.1.193). Catalysed by diaminohydroxyphosphoribosylaminopyrimidine deaminase / 5-amino-6-(5-phosphoribosylamino)uracil reductase: ribD.
4) 5-Amino-6-(5'-phospho-D-ribitylamino)uracil <=> 5-Amino-6-(1-D-ribitylamino)uracil. Reaction R07280. No gene is listed for this step.
5) New starting compound: D-Ribulose 5-phosphate <=> L-3,4-Dihydroxybutan-2-one 4-phosphate. D-Ribulose 5-phosphate <=> L-3,4-Dihydroxybutan-2-one 4-phosphate + Formate (R07281, EC 4.1.99.12). Catalysed by 3,4-dihydroxy 2-butanone 4-phosphate synthase / GTP cyclohydrolase II: E5F05_07405.
6) 5-Amino-6-(1-D-ribitylamino)uracil + L-3,4-Dihydroxybutan-2-one 4-phosphate <=> 6,7-Dimethyl-8-(D-ribityl)lumazine. 5-Amino-6-(1-D-ribitylamino)uracil + L-3,4-Dihydroxybutan-2-one 4-phosphate <=> 6,7-Dimethyl-8-(D-ribityl)lumazine + 2 H2O + Orthophosphate (R04457, EC 2.5.1.78). Catalysed by 6,7-dimethyl-8-ribityllumazine synthase: E5F05_07410.
7) 6,7-Dimethyl-8-(D-ribityl)lumazine <=> Riboflavin. 2 6,7-Dimethyl-8-(D-ribityl)lumazine <=> Riboflavin + 5-Amino-6-(1-D-ribitylamino)uracil (R00066, EC 2.5.1.9). Catalysed by riboflavin synthase: E5F05_07400.
8) Riboflavin <=> FMN. ATP + Riboflavin <=> ADP + FMN (R00549, EC 2.7.1.26). Catalysed by riboflavin kinase / FMN adenylyltransferase: E5F05_17495.
9) FMN <=> FAD. ATP + FMN <=> Diphosphate + FAD (R00161, EC 2.7.7.2). Catalysed by riboflavin kinase / FMN adenylyltransferase: E5F05_17495.

Pimeloyl-ACP biosynthesis, BioC-BioH pathway, malonyl-ACP => pimeloyl-ACP (module M00572, partly present)
1) Malonyl-[acyl-carrier protein] <=> Malonyl-[acp] methyl ester. Reaction R09543. No gene is listed for this step.
2) Malonyl-[acp] methyl ester <=> 3-Ketoglutaryl-[acp] methyl ester. Malonyl-[acp] methyl ester + Malonyl-[acyl-carrier protein] <=> 3-Ketoglutaryl-[acp] methyl ester + CO2 + Acyl-carrier protein (R10115, EC 2.3.1.179). Catalysed by 3-oxoacyl-[acyl-carrier-protein] synthase II: fabF.
3) 3-Ketoglutaryl-[acp] methyl ester <=> 3-Hydroxyglutaryl-[acp] methyl ester. 3-Ketoglutaryl-[acp] methyl ester + NADPH + H+ <=> 3-Hydroxyglutaryl-[acp] methyl ester + NADP+ (R10116, EC 1.1.1.100). Catalysed by 3-oxoacyl-[acyl-carrier protein] reductase: E5F05_00715, E5F05_08600, fabG, tmpR.
4) 3-Hydroxyglutaryl-[acp] methyl ester <=> Enoylglutaryl-[acp] methyl ester. 3-Hydroxyglutaryl-[acp] methyl ester <=> Enoylglutaryl-[acp] methyl ester + H2O (R10117, EC 4.2.1.59). Catalysed by 3-hydroxyacyl-[acyl-carrier-protein] dehydratase: fabZ.
5) Enoylglutaryl-[acp] methyl ester <=> Glutaryl-[acp] methyl ester. Enoylglutaryl-[acp] methyl ester + NADPH + H+ <=> Glutaryl-[acp] methyl ester + NADP+ (R10118, EC 1.3.1.10). Catalysed by enoyl-[acyl-carrier protein] reductase I: E5F05_19810.
6) Glutaryl-[acp] methyl ester <=> 3-Ketopimeloyl-[acp] methyl ester. Glutaryl-[acp] methyl ester + Malonyl-[acyl-carrier protein] <=> 3-Ketopimeloyl-[acp] methyl ester + CO2 + Acyl-carrier protein (R10119, EC 2.3.1.179). Catalysed by 3-oxoacyl-[acyl-carrier-protein] synthase II: fabF.
7) 3-Ketopimeloyl-[acp] methyl ester <=> 3-Hydroxypimeloyl-[acp] methyl ester. 3-Ketopimeloyl-[acp] methyl ester + NADPH + H+ <=> 3-Hydroxypimeloyl-[acp] methyl ester + NADP+ (R10120, EC 1.1.1.100). Catalysed by 3-oxoacyl-[acyl-carrier protein] reductase: E5F05_00715, E5F05_08600, fabG, tmpR.
8) 3-Hydroxypimeloyl-[acp] methyl ester <=> Enoylpimeloyl-[acp] methyl ester. 3-Hydroxypimeloyl-[acp] methyl ester <=> Enoylpimeloyl-[acp] methyl ester + H2O (R10121, EC 4.2.1.59). Catalysed by 3-hydroxyacyl-[acyl-carrier-protein] dehydratase: fabZ.
9) Enoylpimeloyl-[acp] methyl ester <=> Pimeloyl-[acyl-carrier protein] methyl ester. Enoylpimeloyl-[acp] methyl ester + NADPH + H+ <=> Pimeloyl-[acyl-carrier protein] methyl ester + NADP+ (R10122, EC 1.3.1.10). Catalysed by enoyl-[acyl-carrier protein] reductase I: E5F05_19810.
10) Pimeloyl-[acyl-carrier protein] methyl ester <=> Pimeloyl-[acyl-carrier protein]. Reaction R09725. No gene is listed for this step.

Phenylacetate degradation, phenylaxetate => acetyl-CoA/succinyl-CoA (module M00878, partly present)
1) Phenylacetic acid <=> Phenylacetyl-CoA. ATP + Phenylacetic acid + CoA <=> AMP + Diphosphate + Phenylacetyl-CoA (R02539, EC 6.2.1.30). Catalysed by phenylacetate-CoA ligase: paaF (E5F05_03610).
2) Phenylacetyl-CoA <=> 2-(1,2-Epoxy-1,2-dihydrophenyl)acetyl-CoA. Phenylacetyl-CoA + Oxygen + NADPH + H+ <=> 2-(1,2-Epoxy-1,2-dihydrophenyl)acetyl-CoA + H2O + NADP+ (R09838, EC 1.14.13.149). Catalysed by ring-1,2-phenylacetyl-CoA epoxidase subunit PaaA: paaG (E5F05_18160); ring-1,2-phenylacetyl-CoA epoxidase subunit PaaB: E5F05_18155; ring-1,2-phenylacetyl-CoA epoxidase subunit PaaC: E5F05_00445, E5F05_00465, paaI (E5F05_18150); ring-1,2-phenylacetyl-CoA epoxidase subunit PaaD: paaJ (E5F05_18145).
3) 2-(1,2-Epoxy-1,2-dihydrophenyl)acetyl-CoA <=> 2-Oxepin-2(3H)-ylideneacetyl-CoA (R09837, EC 5.3.3.18). Catalysed by 2-(1,2-epoxy-1,2-dihydrophenyl)acetyl-CoA isomerase: E5F05_08120.
4) 2-Oxepin-2(3H)-ylideneacetyl-CoA <=> 3-Oxo-5,6-dehydrosuberyl-CoA semialdehyde. 2-Oxepin-2(3H)-ylideneacetyl-CoA + H2O <=> 3-Oxo-5,6-dehydrosuberyl-CoA semialdehyde (R09836, EC 3.3.2.12). Catalysed by oxepin-CoA hydrolase / 3-oxo-5,6-dehydrosuberyl-CoA semialdehyde dehydrogenase: paaZ (E5F05_18140).
5) 3-Oxo-5,6-dehydrosuberyl-CoA semialdehyde <=> 3-Oxo-5,6-dehydrosuberyl-CoA. 3-Oxo-5,6-dehydrosuberyl-CoA semialdehyde + NADP+ + H2O <=> 3-Oxo-5,6-dehydrosuberyl-CoA + NADPH + H+ (R09820, EC 1.2.1.91). Catalysed by oxepin-CoA hydrolase / 3-oxo-5,6-dehydrosuberyl-CoA semialdehyde dehydrogenase: paaZ.
6) 3-Oxo-5,6-dehydrosuberyl-CoA <=> 5-Carboxy-2-pentenoyl-CoA. 3-Oxo-5,6-dehydrosuberyl-CoA + CoA <=> 5-Carboxy-2-pentenoyl-CoA + Acetyl-CoA (R09839, EC 2.3.1.223). Catalysed by 2-(1,2-epoxy-1,2-dihydrophenyl)acetyl-CoA isomerase: E5F05_08120.
7) 5-Carboxy-2-pentenoyl-CoA <=> (3S)-3-Hydroxyadipyl-CoA. Reaction R06942. No gene is listed for this step.
8) (3S)-3-Hydroxyadipyl-CoA <=> 3-Oxoadipyl-CoA. (3S)-3-Hydroxyadipyl-CoA + NAD+ <=> 3-Oxoadipyl-CoA + NADH + H+ (R06941, EC 1.1.1.157). Catalysed by 3-hydroxybutyryl-CoA dehydrogenase: E5F05_11305.
9) 3-Oxoadipyl-CoA <=> Succinyl-CoA. Succinyl-CoA + Acetyl-CoA <=> CoA + 3-Oxoadipyl-CoA (R00829, EC 2.3.1.16). Catalysed by acetyl-CoA acyltransferase: E5F05_14885, E5F05_18385, E5F05_15920.

Methionine biosynthesis, aspartate => homoserine => methionine (module M00017, partly present)
1) L-Aspartate <=> 4-Phospho-L-aspartate. Reaction R00480 (E5F05_13715), as in step 1 of module M00018.
2) 4-Phospho-L-aspartate <=> L-Aspartate 4-semialdehyde. Reaction R02291 (E5F05_08635), as in step 2 of module M00018.
3) L-Aspartate 4-semialdehyde <=> L-Homoserine. Reaction R01773 (E5F05_10670), as in step 3 of module M00018. Alternatively: Reaction R01775 (E5F05_10670), as in step 3 of module M00018.
4) L-Homoserine <=> O-Succinyl-L-homoserine. Succinyl-CoA + L-Homoserine <=> CoA + O-Succinyl-L-homoserine (R01777, EC 2.3.1.46). Catalysed by homoserine O-acetyltransferase/O-succinyltransferase: E5F05_15090, E5F05_16710.
5) O-Succinyl-L-homoserine <=> L-Cystathionine. Reaction R03260. No gene is listed for this step.
6) From the product of step 3: L-Homoserine <=> O-Phospho-L-homoserine. Reaction R01771 (E5F05_20620, E5F05_02905), as in step 4 of module M00018.
7) O-Phospho-L-homoserine <=> L-Cystathionine. Reaction R13363. No gene is listed for this step.
8) L-Cystathionine <=> L-Homocysteine. L-Cystathionine + H2O <=> L-Homocysteine + Ammonia + Pyruvate (R01286, EC 4.4.1.13). Catalysed by cysteine-S-conjugate beta-lyase: E5F05_15220.
9) L-Homocysteine <=> L-Methionine. Reaction R00946 or R04405. No gene is listed for this step.

Siroheme biosynthesis, glutamyl-tRNA => siroheme (module M00846, partly present)
1) L-Glutamyl-tRNA(Glu) <=> (S)-4-Amino-5-oxopentanoate. L-Glutamyl-tRNA(Glu) + NADPH + H+ <=> (S)-4-Amino-5-oxopentanoate + tRNA(Glu) + NADP+ (R04109, EC 1.2.1.70). Catalysed by glutamyl-tRNA reductase: E5F05_19890.
2) (S)-4-Amino-5-oxopentanoate <=> 5-Aminolevulinate. 5-Aminolevulinate <=> (S)-4-Amino-5-oxopentanoate (R02272, EC 5.4.3.8). Catalysed by glutamate-1-semialdehyde 2,1-aminomutase: E5F05_02560, hemL (E5F05_08340).
3) 5-Aminolevulinate <=> Porphobilinogen. 2 5-Aminolevulinate <=> Porphobilinogen + 2 H2O (R00036, EC 4.2.1.24). Catalysed by porphobilinogen synthase: hemB (E5F05_11745).
4) Porphobilinogen <=> Hydroxymethylbilane. 4 Porphobilinogen + H2O <=> Hydroxymethylbilane + 4 Ammonia (R00084, EC 2.5.1.61). Catalysed by hydroxymethylbilane synthase: hemC (E5F05_06510).
5) Hydroxymethylbilane <=> Uroporphyrinogen III. Hydroxymethylbilane <=> Uroporphyrinogen III + H2O (R03165, EC 4.2.1.75). Catalysed by uroporphyrinogen III methyltransferase / synthase: cobA (E5F05_19875).
6) Uroporphyrinogen III <=> Precorrin 2. 2 S-Adenosyl-L-methionine + Uroporphyrinogen III <=> 2 S-Adenosyl-L-homocysteine + Precorrin 2 (R03194, EC 2.1.1.107). Catalysed by uroporphyrinogen III methyltransferase / synthase: cobA.
7) Precorrin 2 <=> Sirohydrochlorin. Precorrin 2 + NAD+ <=> Sirohydrochlorin + NADH + H+ (R03947, EC 1.3.1.76). Catalysed by precorrin-2 dehydrogenase: E5F05_19885.
8) Sirohydrochlorin <=> Siroheme. Reaction R02864. No gene is listed for this step.

Formaldehyde assimilation, serine pathway (module M00346, partly present)
1) Glycine <=> L-Serine. 5,10-Methylenetetrahydrofolate + Glycine + H2O <=> Tetrahydrofolate + L-Serine (R00945, EC 2.1.2.1). Catalysed by glycine hydroxymethyltransferase: E5F05_19585.
2) L-Serine <=> Hydroxypyruvate. L-Serine + Glyoxylate <=> Hydroxypyruvate + Glycine (R00588, EC 2.6.1.45). Catalysed by alanine-glyoxylate transaminase / serine-glyoxylate transaminase / serine-pyruvate transaminase: E5F05_13680.
3) Hydroxypyruvate <=> D-Glycerate. Reaction R01388. No gene is listed for this step.
4) D-Glycerate <=> 2-Phospho-D-glycerate. D-Glycerate + ATP <=> 2-Phospho-D-glycerate + ADP (R08572, EC 2.7.1.165). Catalysed by glycerate 2-kinase: E5F05_03545.
5) 2-Phospho-D-glycerate <=> Phosphoenolpyruvate. Reaction R00658 (E5F05_05875), as in step 9 of module M00001.
6) Phosphoenolpyruvate <=> Oxaloacetate. Reaction R00345 (E5F05_13040), as in step 3 of module M00173.
7) Oxaloacetate <=> (S)-Malate. Reaction R00342 (E5F05_19260), as in step 10 of module M00009.
8) (S)-Malate <=> L-Malyl-CoA. Reaction R01256. No gene is listed for this step.
9) L-Malyl-CoA <=> Glyoxylate. Reaction R00473. No gene is listed for this step.
10) Glyoxylate <=> Glycine. Reaction R00588 (E5F05_13680), as in step 2 of module M00346.

De novo pyrimidine biosynthesis, glutamine (+ PRPP) => UMP (module M00051, partly present)
1) L-Glutamine <=> Carbamoyl phosphate. 2 ATP + L-Glutamine + HCO3- + H2O <=> 2 ADP + Orthophosphate + L-Glutamate + Carbamoyl phosphate (R00575, EC 6.3.5.5). Catalysed by carbamoyl-phosphate synthase large subunit: carB (E5F05_18645); carbamoyl-phosphate synthase small subunit: E5F05_18570.
2) Carbamoyl phosphate <=> N-Carbamoyl-L-aspartate. Carbamoyl phosphate + L-Aspartate <=> Orthophosphate + N-Carbamoyl-L-aspartate (R01397, EC 2.1.3.2). Catalysed by aspartate carbamoyltransferase catalytic subunit: E5F05_16805.
3) N-Carbamoyl-L-aspartate <=> (S)-Dihydroorotate. (S)-Dihydroorotate + H2O <=> N-Carbamoyl-L-aspartate (R01993, EC 3.5.2.3). Catalysed by dihydroorotase: E5F05_16815.
4) (S)-Dihydroorotate <=> Orotate. (S)-Dihydroorotate + Quinone <=> Orotate + Hydroquinone (R01868, EC 1.3.5.2). Catalysed by dihydroorotate dehydrogenase: E5F05_16825.
5) Orotate + 5-Phospho-alpha-D-ribose 1-diphosphate <=> Orotidine 5'-phosphate. Orotidine 5'-phosphate + Diphosphate <=> Orotate + 5-Phospho-alpha-D-ribose 1-diphosphate (R01870, EC 2.4.2.10). Catalysed by orotate phosphoribosyltransferase: pyrE (E5F05_06670).
6) Orotidine 5'-phosphate <=> UMP. Orotidine 5'-phosphate <=> UMP + CO2 (R00965, EC 4.1.1.23). Catalysed by orotidine-5'-phosphate decarboxylase: pyrF (E5F05_11105).

Leucine degradation, leucine => acetoacetate + acetyl-CoA (module M00036, partly present)
1) L-Leucine <=> 4-Methyl-2-oxopentanoate. L-Leucine + 2-Oxoglutarate <=> 4-Methyl-2-oxopentanoate + L-Glutamate (R01090, EC 2.6.1.42). Catalysed by branched-chain amino acid aminotransferase: E5F05_00170.
2) 4-Methyl-2-oxopentanoate + Enzyme N6-(lipoyl)lysine => [Dihydrolipoyllysine-residue (2-methylpropanoyl)transferase] S-(3-methylbutanoyl)dihydrolipoyllysine. 4-Methyl-2-oxopentanoate + Thiamin diphosphate <=> 3-Methyl-1-hydroxybutyl-ThPP + CO2 (R07601, EC 1.2.4.4). Catalysed by 2-oxoisovalerate dehydrogenase E1 component subunit alpha: E5F05_20990; 2-oxoisovalerate dehydrogenase E1 component subunit beta: E5F05_20995. Then: 3-Methyl-1-hydroxybutyl-ThPP + Enzyme N6-(lipoyl)lysine <=> [Dihydrolipoyllysine-residue (2-methylpropanoyl)transferase] S-(3-methylbutanoyl)dihydrolipoyllysine + Thiamin diphosphate (R07602, EC 1.2.4.4). Catalysed by 2-oxoisovalerate dehydrogenase E1 component subunit alpha: E5F05_20990; 2-oxoisovalerate dehydrogenase E1 component subunit beta: E5F05_20995.
3) [Dihydrolipoyllysine-residue (2-methylpropanoyl)transferase] S-(3-methylbutanoyl)dihydrolipoyllysine <=> 3-Methylbutanoyl-CoA + Enzyme N6-(dihydrolipoyl)lysine. 3-Methylbutanoyl-CoA + Enzyme N6-(dihydrolipoyl)lysine <=> CoA + [Dihydrolipoyllysine-residue (2-methylpropanoyl)transferase] S-(3-methylbutanoyl)dihydrolipoyllysine (R04097, EC 2.3.1.168). Catalysed by 2-oxoisovalerate dehydrogenase E2 component (dihydrolipoyl transacylase): E5F05_21005.
4) Enzyme N6-(dihydrolipoyl)lysine <=> Enzyme N6-(lipoyl)lysine. Reaction R07618 (lpdA), as in step 6 of module M00009.
5) From the product of step 3: 3-Methylbutanoyl-CoA <=> 3-Methylcrotonyl-CoA. 3-Methylbutanoyl-CoA + FAD <=> 3-Methylcrotonyl-CoA + FADH2 (R04095, EC 1.3.8.7). Catalysed by acyl-CoA dehydrogenase: E5F05_03315, E5F05_11585.
6) 3-Methylcrotonyl-CoA <=> 3-Methylglutaconyl-CoA. Reaction R04138. No gene is listed for this step.
